Glutamate metabolism in Listeria monocytogenes
Subsystem of Listeria_monocytogenes_4a_L99 (opencobra/cobratoolbox), a genome-scale metabolic model of Listeria monocytogenes. It holds 6 reactions and 8 genes.

1. D-alanine transaminase, EC 2.6.1.21
   2-Oxoglutarate + D-alanine ⇌ D-Glutamate + pyruvate  (cytosol)
   Genes: 565047.3.peg.1702

2. glutamate racemase, EC 5.1.1.3
   D-Glutamate ⇌ L-glutamate(1-)  (cytosol)
   Genes: 565047.3.peg.1231

3. Glutamine Synthetase, EC 6.3.1.2
   ATP + L-glutamate(1-) + Ammonium → ADP + L-glutamine + H+ + phosphate  (cytosol)
   Genes: 565047.3.peg.1375

4. L-Glutamate:NADP+ oxidoreductase (transaminating)
   2 L-glutamate(1-) + NADP+ ⇌ 2-Oxoglutarate + L-glutamine + H+ + NADPH  (cytosol)
   Genes: 565047.3.peg.1810 and 565047.3.peg.1811

5. glutamate dehydrogenase (NADP), EC 1.4.1.13, 1.4.1.3, 1.4.1.4
   L-glutamate(1-) + H2O + NADP+ ⇌ 2-Oxoglutarate + H+ + NADPH + Ammonium  (cytosol)
   Genes: 565047.3.peg.582

6. Glutamate Decarboxylase, EC 4.1.1.15
   L-glutamate(1-) + H+ → 4-Aminobutanoate + CO2  (cytosol)
   Genes: 565047.3.peg.2394 or 565047.3.peg.2465

Genes: 565047.3.peg.1702, 565047.3.peg.1375, 565047.3.peg.2394, 565047.3.peg.2465, 565047.3.peg.582, 565047.3.peg.1810, 565047.3.peg.1811, 565047.3.peg.1231